Pathway: Secondary bile acid biosynthesis - Lactobacillus helveticus H10
KEGG pathway lhl00121
Organism: Lactobacillus helveticus H10 (Prokaryotes > Bacteria > Bacilli > Lactobacillus)
Derived from the reference map by orthology, which does not show that the pathway is active here.
Class: Metabolism > Lipid metabolism

Genes
cbh (LBHH_1220): Choloylglycine hydrolase [K01442; EC 3.5.1.24]
